One subsystem of EMBL GEMs Pseudomonas stutzeri 28a24, a genome-scale metabolic model of Pseudomonas stutzeri 28a24: 15 reactions and 15 genes.
The model file names no subsystems; reactions are grouped by the subsystem or pathway that their identifiers have in BiGG, VMH, KEGG or MetaCyc, so a group may be only a fragment of its pathway.

reaction | equation | compartment | EC | gene rule | PMID
Allantoate amidinohydrolase  reversible | Allantoate + H2O ⇌ (-)-Ureidoglycolate + Urea | cytosol | 3.5.3.4 | WP_025242741.1 | -
Phosphoribosylpyrophosphate synthetase | ATP + Alpha-D-Ribose 5-phosphate ⇌ AMP + H+ + 5-Phospho-alpha-D-ribose 1-diphosphate | cytosol | 2.7.6.1 | WP_025242805.1 | -
ATP phosphoribosyltransferase | ATP + 5-Phospho-alpha-D-ribose 1-diphosphate → Diphosphate + 1-(5-Phosphoribosyl)-ATP | cytosol | 2.4.2.17 | WP_025242910.1 | -
Phosphoribosyl-ATP pyrophosphatase | H2O + 1-(5-Phosphoribosyl)-ATP → H+ + Diphosphate + 1-(5-Phosphoribosyl)-AMP | cytosol | 3.6.1.31 | WP_025239972.1 | -
Phosphoribosyl-AMP cyclohydrolase | H2O + 1-(5-Phosphoribosyl)-AMP → 1-(5-Phosphoribosyl)-5-[(5-phosphoribosylamino)methylideneamino]imidazole-4-carboxamide | cytosol | 3.5.4.19 | WP_025239973.1 | -
1-(5-phosphoribosyl)-5-[(5-phosphoribosylamino)methylideneamino)imidazole-4-carboxamide isomerase | 1-(5-Phosphoribosyl)-5-[(5-phosphoribosylamino)methylideneamino]imidazole-4-carboxamide ⇌ 5-[(5-phospho-1-deoxyribulos-1-ylamino)methylideneamino]-1-(5-phosphoribosyl)imidazole-4-carboxamide | cytosol | 5.3.1.16 | WP_025243528.1 | -
Imidazole-glycerol-3-phosphate synthase | L-Glutamine + 5-[(5-phospho-1-deoxyribulos-1-ylamino)methylideneamino]-1-(5-phosphoribosyl)imidazole-4-carboxamide → 5-Amino-1-(5-Phospho-D-ribosyl)imidazole-4-carboxamide + D-erythro-1-(Imidazol-4-yl)glycerol 3-phosphate + L-Glutamate + H+ | cytosol | 4.1.3.- | WP_025243527.1 and WP_025243530.1 | -
Imidazoleglycerol-phosphate dehydratase | D-erythro-1-(Imidazol-4-yl)glycerol 3-phosphate → H2O + 3-(Imidazol-4-yl)-2-oxopropyl phosphate | cytosol | 4.2.1.19 | WP_025243531.1 | -
Histidinol-phosphate transaminase | L-Glutamate + 3-(Imidazol-4-yl)-2-oxopropyl phosphate → 2-Oxoglutarate + L-Histidinol phosphate | cytosol | 2.6.1.9 | WP_025242908.1 | -
Histidinol-phosphatase | H2O + L-Histidinol phosphate → L-Histidinol + Phosphate | cytosol | 3.1.3.15 | WP_025239754.1 or WP_025242539.1 | -
Histidinol dehydrogenase | H2O + L-Histidinol + 2 NAD+ → 3 H+ + L-Histidine + 2 NADH | cytosol | 1.1.1.23 | WP_025242909.1 | -
Histidase r | L-Histidine → Ammonium + Urocanate | cytosol | 4.3.1.3 | WP_025240234.1 | -
Urocanase | H2O + Urocanate → 4-Imidazolone-5-propanoate | cytosol | 4.2.1.49 | - | -
Imidazolonepropionase | H2O + 4-Imidazolone-5-propanoate → H+ + N-Formimidoyl-L-glutamate | cytosol | 3.5.2.7 | WP_025241708.1 | -
Formimidoylglutamase | H+ + H2O + N-Formimidoyl-L-glutamate → L-Glutamate + Formamide | cytosol | 3.5.3.8 | - | -

Subsystem: Histidine metabolism